One subsystem of Generated from BioCyc Pathway/Genome Database (bernardnguyen/RetSynth), a genome-scale metabolic model of an organism or community that the file does not name: 5 reactions and 6 genes.

- scyllo-inosose => H2O + 3D-(3,5/4)-trihydroxycyclohexane-1,2-dione in the CCO-CYTOSOL. 2,4,6/3,5-Pentahydroxycyclohexanone hydro-lyase (EC 4.2.1.44), encoded by (BSU39720) or (EAE_09830).
- 3D-(3,5/4)-trihydroxycyclohexane-1,2-dione + H2O => 5-deoxy-D-glucuronate + H+ in the CCO-CYTOSOL. rxn12147 (EC 3.7.1.22), encoded by BSU39730.
- 5-deoxy-D-glucuronate <=> 2-deoxy-5-dehydro-D-gluconate in the CCO-CYTOSOL. 5-deoxy-D-glucuronate aldose-ketose-isomerase (EC 5.3.1.30), encoded by BSU39750.
- 2-deoxy-5-dehydro-D-gluconate + ATP => H+ + 5-dehydro-2-deoxy-D-gluconate 6-phosphate + ADP in the CCO-CYTOSOL. 5-DEHYDRO-2-DEOXYGLUCONOKINASE-RXN (EC 2.7.1.92), encoded by (BSU39740) or ().
- 5-dehydro-2-deoxy-D-gluconate 6-phosphate => 3-oxopropanoate + glycerone phosphate in the CCO-CYTOSOL. 4.1.2.29-RXN, encoded by (BSU39670) or ().

Subsystem: P562-PWY, PWY-7237